succinate to cytochrome bo oxidase electron transfer in Roseicyclus elongatus
Subsystem of Roseibacterium-elongatum (paromita98/RECONSTRUCTION-OF-GENOME-SCALE-METABOLIC-MODEL), a genome-scale metabolic model of Roseicyclus elongatus. It holds 6 reactions and 2 genes.

1. fumarate reductase (rxn08527_c0), EC 1.3.5.1
   Fumarate + Menaquinol 8 -> Succinate + Menaquinone 8  (cytosol)
   Genes: NZ_CP004372_1_1661608_1660919

2. fumarate reductase complex (i.e. FRD, involved in anaerobic respiration, repressed in aerobic respiration) (rxn09272_c0), EC 1.3.5.1
   Succinate + Ubiquinone-8 -> Fumarate + Ubiquinol-8  (cytosol)
   Genes: NZ_CP004372_1_1661608_1660919 or NZ_CP004372_1_1663525_1661729

3. fumarate reductase (rxn08528_c0), EC 1.3.5.1
   Fumarate + 2-Demethylmenaquinol 8 -> Succinate + 2-Demethylmenaquinone 8  (cytosol)
   Genes: NZ_CP004372_1_1661608_1660919

4. Succinic dehydrogenase (rxn09417_c0), EC 1.3.5.1
   Succinate + Ubiquinone-6 -> Fumarate + Ubiquinol-6  (cytosol)
   Genes: NZ_CP004372_1_1661608_1660919 or NZ_CP004372_1_1663525_1661729

5. succinate dehydrogenase (menaquinol 7:0 proton) (rxn13706_c0), EC 1.3.5.1
   Fumarate [cytosol] + mql7 [extracellular space] <-> Succinate [cytosol] + Menaquinone 7 [extracellular space]
   Genes: NZ_CP004372_1_1661608_1660919

6. succinate dehydrogenase (methylmenaquinol 7: 0proton) (rxn13707_c0), EC 1.3.5.1
   Fumarate [cytosol] + methymenaquinol 7 [extracellular space] -> Succinate [cytosol] + methylmenaquinone 7 [extracellular space]
   Genes: NZ_CP004372_1_1661608_1660919